638849.22 (emmamglass/ProbioticsAndWomensHealth): Lysine biosynthesis
Organism: Pyramidobacter piscolens
11 reactions and 26 genes.
The model file names no subsystems; reactions are grouped by the subsystem or pathway that their identifiers have in BiGG, VMH, KEGG or MetaCyc, so a group may be only a fragment of its pathway.
Gene identifiers with a prefix, such as stv:V470_09210, appear to be sequence matches in KEGG and can belong to other species.

1. N-Succinyl-LL-2,6-diaminoheptanedioate amidohydrolase (rxn01973_c), EC 3.5.1.18
   N-Succinyl-L-2,6-diaminopimelate + H2O <-> LL-2,6-Diaminopimelate + Succinate  (cytosol)
   Genes: stv:V470_09210 or opr:Ocepr_0515 or tli:Tlie_0019 or tro:trd_1071 or srat:FY406_04380 or art:Arth_1762 or pste:PSTEL_18710 or spoa:EQM13_01915 or aco:Amico_1800 or ibu:IB211_02155c or pbf:CFX0092_A1854 or trm:JO41_04220

2. DAPE (rxn27789_c), EC 5.1.1.7
   LL-2,6-Diaminopimelate <-> meso-2,6-Diaminopimelate  (cytosol)
   Genes: aco:Amico_0230

3. DAP-decarboxylase (rxn27788_c), EC 4.1.1.20
   H+ + meso-2,6-Diaminopimelate -> CO2 + L-Lysine  (cytosol)
   Genes: bts:Btus_1828

4. Udp-N-Acetylmuramoyl-L-Alanyl-D-Glutamate:(L)-Meso-2,6-Diaminoheptanedioate Gamma-Ligase (Adp-Forming) (rxn02011_c), EC 6.3.2.13
   ATP + meso-2,6-Diaminopimelate + UDP-N-acetylmuramoyl-L-alanyl-D-glutamate -> UDP-N-acetylmuramoyl-L-alanyl-D-gamma-glutamyl-meso-2-6-diaminopimelate + ADP + Phosphate + H+  (cytosol)
   Genes: tai:Taci_0867

5. UDP-N-acetylmuramoyl-L-alanyl-D-glutamyl-meso-2,6-diaminopimeloyl-D-alanyl-D-alanine synthetase (rxn13914_c), EC 6.3.2.10, 6.3.2.15
   UDP-N-acetylmuramoyl-L-alanyl-D-gamma-glutamyl-meso-2-6-diaminopimelate + ATP + Ala-Ala <-> UDP-N-acetylmuramoyl-L-alanyl-D-glutamyl-6-carboxy-L-lysyl-D-alanyl- D-alanine + ADP + Phosphate + H+  (cytosol)
   Genes: hmo:HM1_1592 or slac:SKTS_14590 or mmc:Mmcs_4665 or amo:Anamo_0884

6. N6-Acetyl-LL-2,6-diaminoheptanedioate amidohydrolase (rxn01972_c), EC 3.5.1.47
   N-acetyl-LL-2,6-diaminopimelate + H2O <-> LL-2,6-Diaminopimelate + Acetate  (cytosol)

7. 2-Aminoadipic Aminotransferase (rxn17384_c), EC 2.6.1.39
   L-2-Aminoadipate + 2-Oxoglutarate <-> 2-Oxoadipate + L-Glutamate  (cytosol)
   Genes: meg:DKB62_08340 or amo:Anamo_2025 or tli:Tlie_0813 or aco:Amico_0364 or dml:Dmul_18770

8. Acetyl-L,L-diaminopimelate aminotransferase (rxn03086_c), EC 2.6.1.-
   2-Oxoglutarate + N-acetyl-LL-2,6-diaminopimelate <-> L-Glutamate + L-2-Acetamido-6-oxopimelate  (cytosol)

9. Acetyl-CoA:L-2,3,4,5-tetrahydrodipicolinate N2-acetyltransferase (rxn03030_c), EC 2.3.1.89
   H2O + Acetyl-CoA + tetrahydrodipicolinate <-> L-2-Acetamido-6-oxopimelate + CoA  (cytosol)
   Genes: kol:Kole_0104

10. (S)-2,3,4,5-tetrahydropyridine-2,6-dicarboxylate:NAD(P)+ oxidoreductase (rxn27816_c), EC 1.3.1.26
   tetrahydrodipicolinate + NAD <-> Dihydrodipicolinate + NADH + H+  (cytosol)
   Genes: aco:Amico_0012

11. (S)-2,3,4,5-tetrahydropyridine-2,6-dicarboxylate:NAD(P)+ oxidoreductase (rxn27815_c), EC 1.3.1.26
   NADP + tetrahydrodipicolinate <-> NADPH + H+ + Dihydrodipicolinate  (cytosol)
   Genes: aco:Amico_0012